Oribacterium_sp._P6A1_[OrispP6A1_FD]-draft (thh32/MiMiC2): L-lysine biosynthesis III
Organism: Oribacterium sp. P6A1
7 reactions and 4 genes.

- H+ + meso-2,6-Diaminopimelate => CO2 + L-Lysine in the cytosol. meso-2,6-diaminoheptanedioate carboxy-lyase (L-lysine-forming) (EC 4.1.1.20), encoded by scaffold00008_73493_72312.
- ATP + L-Aspartate <=> ADP + 4-Phospho-L-aspartate in the cytosol. ATP:L-aspartate 4-phosphotransferase (EC 2.7.2.4), no gene assigned.
- Phosphate + NADP + L-Aspartate4-semialdehyde <=> H+ + NADPH + 4-Phospho-L-aspartate in the cytosol. L-Aspartate-4-semialdehyde:NADP+ oxidoreductase (phosphorylating) (EC 1.2.1.11), encoded by scaffold00007_136873_135866.
- Pyruvate + L-Aspartate4-semialdehyde => H2O + H+ + (2S,4S)-4-Hydroxy-2,3,4,5-tetrahydrodipicolinate in the cytosol. L-Aspartate-4-semialdehyde hydro-lyase (adding pyruvate and cyclizing) (EC 4.3.3.7, 4.2.1.52), encoded by scaffold00001_48421_47552.
- H+ + NADH + (2S,4S)-4-Hydroxy-2,3,4,5-tetrahydrodipicolinate => H2O + NAD + tetrahydrodipicolinate in the cytosol. 2,3,4,5-Tetrahydrodipicolinate:NAD+ oxidoreductase (EC 1.17.1.8, 1.3.1.26), no gene assigned.
- H+ + NADPH + (2S,4S)-4-Hydroxy-2,3,4,5-tetrahydrodipicolinate => H2O + NADP + tetrahydrodipicolinate in the cytosol. 2,3,4,5-Tetrahydrodipicolinate:NADP+ oxidoreductase (EC 1.17.1.8, 1.3.1.26), no gene assigned.
- H2O + NADP + meso-2,6-Diaminopimelate <=> H+ + NH3 + NADPH + L-2-Amino-6-oxopimelate in the cytosol. meso-2,6-diaminoheptanedioate:NADP+ oxidoreductase (deaminating) (EC 1.4.1.16), encoded by scaffold00008_128417_127521.